Cardiolipin Biosynthesis CL(a-13:0/a-17:0/18:2(9Z,11Z)/a-15:0)[rac] (SMP0366061, PW371917)

Organism: Homo sapiens
Category: Metabolite Pathway / Metabolic

Description:
Cardiolipin (CL) is an important component of the inner mitochondrial membrane where it constitutes about 20% of the total lipid composition. It is essential for the optimal function of numerous enzymes that are involved in mitochondrial energy metabolism (Wikipedia). Cardiolipin biosynthesis occurs mainly in the mitochondria, but there also exists an alternative synthesis route for CDP-diacylglycerol that takes place in the endoplasmic reticulum. This second route may supplement this pathway. All membrane-localized enzymes are coloured dark green in the image. First, dihydroxyacetone phosphate (or glycerone phosphate) from glycolysis is used by the cytosolic enzyme glycerol-3-phosphate dehydrogenase [NAD(+)] to synthesize sn-glycerol 3-phosphate. Second, the mitochondrial outer membrane enzyme glycerol-3-phosphate acyltransferase esterifies an acyl-group to the sn-1 position of sn-glycerol 3-phosphate to form 1-acyl-sn-glycerol 3-phosphate (lysophosphatidic acid or LPA). Third, the enzyme 1-acyl-sn-glycerol-3-phosphate acyltransferase converts LPA into phosphatidic acid (PA or 1,2-diacyl-sn-glycerol 3-phosphate) by esterifying an acyl-group to the sn-2 position of the glycerol backbone. PA is then transferred to the inner mitochondrial membrane to continue cardiolipin synthesis. Fourth, magnesium-dependent phosphatidate cytidylyltransferase catalyzes the conversion of PA into CDP-diacylglycerol. Fifth, CDP-diacylglycerol--glycerol-3-phosphate 3-phosphatidyltransferase synthesizes phosphatidylglycerophosphate (PGP). Sixth, phosphatidylglycerophosphatase and protein-tyrosine phosphatase dephosphorylates PGP to form phosphatidylglycerol (PG). Last, cardiolipin synthase catalyzes the synthesis of cardiolipin by transferring a phosphatidyl group from a second CDP-diacylglycerol to PG. It requires a divalent metal cation cofactor.

Proteins:
Glycerol-3-phosphate dehydrogenase [NAD(+)], cytoplasmic (GPD1, P21695); 1-Acyl-sn-glycerol-3-phosphate acyltransferase epsilon (AGPAT5, Q9NUQ2); Phosphatidate cytidylyltransferase 2 (CDS2, O95674); CDP-diacylglycerol--glycerol-3-phosphate 3-phosphatidyltransferase, mitochondrial (PGS1, Q32NB8); Phosphatidylglycerophosphatase and protein-tyrosine phosphatase 1 (PTPMT1, Q8WUK0); Cardiolipin synthase (CRLS1, Q9UJA2); Glycerol-3-phosphate acyltransferase

Genes in the diagram:
GPAM

Metabolites:
Anteisoheptadecanoyl-CoA; Anteisotridecanoyl-CoA; CDP-DG(18:2(9Z,11Z)/a-15:0); CDP-DG(a-13:0/a-17:0); Coenzyme A; Cytidine monophosphate; Cytidine triphosphate; Dihydroxyacetone phosphate; Glycerol 3-phosphate; Hydrogen Ion; LysoPA(a-13:0/0:0); NAD; NADH; PA(a-13:0/a-17:0); PG(16:0/16:0); PGP(a-13:0/a-17:0); Phosphate; Pyrophosphate; Water

Reactions among these elements:
1. Dihydroxyacetone phosphate + NADH => Glycerol 3-phosphate + NAD; catalysed by Glycerol-3-phosphate dehydrogenase [NAD(+)], cytoplasmic (GPD1)
2. Anteisotridecanoyl-CoA + Glycerol 3-phosphate => Coenzyme A + LysoPA(a-13:0/0:0); catalysed by Glycerol-3-phosphate acyltransferase (GPAM)
3. LysoPA(a-13:0/0:0) + Anteisoheptadecanoyl-CoA => PA(a-13:0/a-17:0) + Coenzyme A; catalysed by 1-Acyl-sn-glycerol-3-phosphate acyltransferase epsilon (AGPAT5)
4. Cytidine triphosphate + PA(a-13:0/a-17:0) => Pyrophosphate + CDP-DG(a-13:0/a-17:0); catalysed by Phosphatidate cytidylyltransferase 2 (CDS2)
5. CDP-DG(a-13:0/a-17:0) + Glycerol 3-phosphate => PGP(a-13:0/a-17:0) + Cytidine monophosphate; catalysed by CDP-diacylglycerol--glycerol-3-phosphate 3-phosphatidyltransferase, mitochondrial (PGS1)

References:
PMID 16678169, PMID 21173190, PMID 22409430, PMID 18238778, PMID 16460752, PMID 24549054, PMID 7772607, PMID 14702039, PMID 17974005